Reactions with no subsystem in Mobilibacterium timonense (part 1 of 2)
Subsystem of 1871012.0 (lanl/friendlyNets), a genome-scale metabolic model of Mobilibacterium timonense. It holds 191 reactions and 157 genes.

1. palmitoyl-lipoteichoic acid synthesis (n=24), linked, glucose substituted, EC 2.4.1.52
   24 UDP-glucose + Palmitoyllipoteichoic acid (n=24), linked, unsubstituted ⇌ 24 UDP + Palmitoyllipoteichoic acid (n=24), linked, glucose substituted  (cytosol)
   Genes: MBM6990165.1

2. FACOAL160(ISO), EC 6.2.1.3
   fa6 + ATP + CoA → AMP + fa6coa + PPi  (cytosol)
   Genes: MBM6990487.1 or MBM6990337.1 or MBM6989852.1 or MBM6989851.1 or MBM6990968.1

3. DNA replication
   → DNA replication  (cytosol)
   Genes: (MBM6990884.1 and MBM6991516.1 and MBM6991525.1 and MBM6990552.1 and MBM6990925.1 and MBM6990659.1 and MBM6991519.1 and MBM6991222.1 and MBM6989796.1 and MBM6990896.1 and MBM6991520.1 and MBM6990658.1 and MBM6991517.1 and (MBM6991213.1 or MBM6991212.1) and MBM6990402.1 and MBM6989906.1) or MBM6991093.1 or MBM6990845.1

4. biomass
   0.00719528 Mn2+ + 0.0544956 L-Tryptophan + 0.00309563 glycerol teichoic acid (n=45), linked, unsubstituted + 0.0251172 Phosphatidylglycerol dioctadecanoyl + 0.00719528 Sulfate + 0.0251172 phosphatidylethanolamine dioctadecanoyl + 0.00719528 Heme + 0.0251172 Stearoylcardiolipin (B. subtilis) + 0.00309563 Stearoyllipoteichoic acid (n=24), linked, N-acetyl-D-glucosamine + 0.00309563 glycerol teichoic acid (n=45), linked, D-ala substituted + 0.00309563 tcam + 0.00719528 Ca2+ + 0.00309563 glycerol teichoic acid (n=45), linked, glucose substituted + 0.00719528 2-Demethylmenaquinone 8 + 0.0116907 dGTP + 0.00719528 S-Adenosyl-L-methionine + 0.409331 Glycine + 0.176189 L-Phenylalanine + RNA transcription + Protein biosynthesis + 0.00719528 Siroheme + 0.161028 L-Proline + 0.00719528 Calomide + 0.00719528 Tetrahydrofolate + 0.00719528 FAD + 0.0151845 TTP + 0.0424026 GTP + 0.11104 L-Tyrosine + 0.186842 L-Threonine + 0.00309563 Stearoyllipoteichoic acid (n=24), linked, unsubstituted + 0.267561 L-Alanine + 0.0261242 CTP + 0.00309563 Stearoyllipoteichoic acid (n=24), linked, glucose substituted + 0.261005 L-Glutamine + 41.2914 ATP + 0.00719528 NADP + 0.056954 L-Cysteine + 0.00719528 Fe2+ + 0.00719528 BIOT + 0.193398 L-Arginine + 0.00719528 Putrescine + 0.34746 L-Leucine + 0.00719528 UDP-N-acetylglucosamine + 0.00719528 CoA + 0.00719528 ACP + 0.00719528 Spermidine + 0.148326 L-Aspartate + 0.00719528 TPP + 0.00719528 Mg + 0.00309563 Bactoprenyl diphosphate + 0.00719528 NAD + DNA replication + 0.261005 L-Glutamate + 0.00309563 Peptidoglycan polymer (n subunits) + 0.0151845 dATP + 0.00719528 FMN + 0.00719528 K+ + 0.216753 L-Serine + 0.00719528 GSH + 0.00719528 Zn2+ + 0.00719528 Menaquinone 8 + 0.307716 L-Valine + 0.148326 L-Asparagine + 41.257 H+ + 0.00309563 Stearoyllipoteichoic acid (n=24), linked, D-alanine substituted + 0.0819482 L-Histidine + 0.113498 L-Methionine + 0.00719528 Cl- + 0.0116907 dCTP + 0.00719528 Riboflavin + 0.270429 L-Isoleucine + 0.0282247 UTP + 0.00719528 5-Methyltetrahydrofolate + 0.00719528 fe3 + 0.323695 L-Lysine + 0.00719528 10-Formyltetrahydrofolate + 0.00719528 Ubiquinone-8 + 0.00719528 Co2+ + 0.00719528 Cu2+ + 0.00719528 Pyridoxal phosphate → 0.00719528 Cobinamide + 0.00719528 apo-ACP + Biomass + 41.2498 Phosphate + 0.00719528 Dimethylbenzimidazole + 41.257 ADP + 0.0123825 Peptidoglycan polymer (n-1 subunits) + 45.354 H2O + 0.184897 PPi  (cytosol)

5. Peptidoglycan subunit synthesis
   Peptidoglycan polymer (n-1 subunits) + Undecaprenyl-diphospho-N-acetylmuramoyl--N-acetylglucosamine-L-ala-D-glu-meso-2-6-diaminopimeloyl-D-ala-D-ala ⇌ Bactoprenyl diphosphate + Peptidoglycan polymer (n subunits)  (cytosol)
   Genes: MBM6990905.1 or MBM6990984.1

6. Teichoic acid (glucose substituted) export, EC 3.6.3.40
   Prenol-45n teichoic acid-glucose substituted + Peptidoglycan polymer (n-1 subunits) → H+ + Undecaprenylphosphate + glycerol teichoic acid (n=45), linked, glucose substituted  (cytosol)

7. Teichoic acid (unsubstituted) export, EC 3.6.3.40
   Prenol-45n teichoic acid + Peptidoglycan polymer (n-1 subunits) → H+ + Undecaprenylphosphate + glycerol teichoic acid (n=45), linked, unsubstituted  (cytosol)

8. Teichoic acid (D-alanine substituted) export, EC 3.6.3.40
   Prenol-45n teichoic acid-alanine substituted + Peptidoglycan polymer (n-1 subunits) → H+ + Undecaprenylphosphate + glycerol teichoic acid (n=45), linked, D-ala substituted  (cytosol)

9. aminopeptidase, EC 3.4.13.18
   H2O + gly-asp-L ⇌ Glycine + L-Aspartate  (cytosol)
   Genes: MBM6990189.1 or MBM6991583.1 or MBM6990767.1 or MBM6989898.1

10. Gly-Phe aminopeptidase, EC 3.4.11.2
   Gly-Phe + H2O ⇌ L-Phenylalanine + Glycine  (cytosol)
   Genes: MBM6990189.1 or MBM6991583.1 or MBM6990767.1 or MBM6989898.1

11. aminopeptidase, EC 3.4.13.18
   L-alanylglycine + H2O ⇌ L-Alanine + Glycine  (cytosol)
   Genes: MBM6990189.1 or MBM6991583.1 or MBM6990767.1 or MBM6989898.1

12. Gly-Try aminopeptidase, EC 3.4.11.2
   Gly-Tyr + H2O ⇌ Glycine + L-Tyrosine  (cytosol)
   Genes: MBM6990189.1 or MBM6991583.1 or MBM6990767.1 or MBM6989898.1

13. aminopeptidase, EC 3.4.13.18
   Gly-Gln + H2O ⇌ Glycine + L-Glutamine  (cytosol)
   Genes: MBM6990189.1 or MBM6991583.1 or MBM6990767.1 or MBM6989898.1

14. Gly-Cys aminopeptidase, EC 3.4.11.2
   Gly-Cys + H2O ⇌ Glycine + L-Cysteine  (cytosol)
   Genes: MBM6990189.1 or MBM6991583.1 or MBM6990767.1 or MBM6989898.1

15. methionyl aminopeptidase
   gly-glu-L + H2O ⇌ L-Glutamate + Glycine  (cytosol)
   Genes: MBM6990189.1 or MBM6991583.1 or MBM6990767.1 or MBM6989898.1

16. 10-Formyltetrahydrofolate:L-glutamate ligase (ADP-forming), EC 6.3.2.12, 6.3.2.17
   L-Glutamate + 10-Formyltetrahydrofolate + ATP → 10-Formyl-THF-L-glutamate + ADP + Phosphate + H+  (cytosol)
   Genes: MBM6990961.1 and MBM6990961.1

17. methionyl aminopeptidase
   ala-L-glu-L + H2O ⇌ L-Glutamate + L-Alanine  (cytosol)
   Genes: MBM6990189.1 or MBM6991583.1 or MBM6990767.1 or MBM6989898.1

18. methionyl aminopeptidase
   ala-L-Thr-L + H2O ⇌ L-Threonine + L-Alanine  (cytosol)
   Genes: MBM6990189.1 or MBM6991583.1 or MBM6990767.1 or MBM6989898.1

19. aminopeptidase, EC 3.4.13.18
   Ala-Gln + H2O ⇌ L-Alanine + L-Glutamine  (cytosol)
   Genes: MBM6990189.1 or MBM6991583.1 or MBM6990767.1 or MBM6989898.1

20. aminopeptidase, EC 3.4.13.18
   ala-L-asp-L + H2O ⇌ L-Alanine + L-Aspartate  (cytosol)
   Genes: MBM6990189.1 or MBM6991583.1 or MBM6990767.1 or MBM6989898.1

21. aminopeptidase, EC 3.4.13.18
   Ala-His + H2O ⇌ L-Alanine + L-Histidine  (cytosol)
   Genes: MBM6990189.1 or MBM6991583.1 or MBM6990767.1 or MBM6989898.1

22. methionyl aminopeptidase
   met-L-ala-L + H2O + H+ ⇌ L-Alanine + L-Methionine  (cytosol)
   Genes: MBM6990189.1 or MBM6991583.1 or MBM6990767.1 or MBM6989898.1

23. aminopeptidase, EC 3.4.13.18
   Gly-Met + H2O ⇌ Glycine + L-Methionine  (cytosol)
   Genes: MBM6990189.1 or MBM6991583.1 or MBM6990767.1 or MBM6989898.1

24. Gly-Leu aminopeptidase, EC 3.4.11.2
   Gly-Leu + H2O ⇌ Glycine + L-Leucine  (cytosol)
   Genes: MBM6990189.1 or MBM6991583.1 or MBM6990767.1 or MBM6989898.1

25. methionyl aminopeptidase
   gly-asn-L + H2O ⇌ Glycine + L-Asparagine  (cytosol)
   Genes: MBM6990189.1 or MBM6991583.1 or MBM6990767.1 or MBM6989898.1

26. Lysophospholipase L1 (2-acylglycerophosphoethanolamine, n-C16:1) (periplasm), EC 3.1.1.5
   1-Acyl-sn-glycero-3-phosphoethanolamine hexadec-9-enoyl + H2O ⇌ Glycerophosphoethanolamine + hexadecenoate + H+  (cytosol)
   Genes: MBM6991103.1 or MBM6990477.1 or MBM6991202.1 or MBM6991408.1

27. Lysophospholipase L2 (2-acylglycerophosphoethanolamine, n-C12:0), EC 3.1.1.5
   2-Acyl-sn-glycero-3-phosphoethanolamine dodecanoyl + H2O ⇌ H+ + Glycerophosphoethanolamine + ddca  (cytosol)
   Genes: MBM6991103.1 or MBM6990477.1 or MBM6991202.1 or MBM6991408.1

28. Lysophospholipase L1 (2-acylglycerophosphoethanolamine, n-C18:1) (periplasm), EC 3.1.1.5
   L-2-Lysophosphatidylethanolamine + H2O ⇌ H+ + Glycerophosphoethanolamine + octadecenoate  (cytosol)
   Genes: MBM6991103.1 or MBM6990477.1 or MBM6991202.1 or MBM6991408.1

29. Lysophospholipase L2 (2-acylglycerophosphoethanolamine, n-C16:0), EC 3.1.1.5
   2-Acyl-sn-glycero-3-phosphoethanolamine (n-C16:0) + H2O ⇌ Palmitate + H+ + Glycerophosphoethanolamine  (cytosol)
   Genes: MBM6991103.1 or MBM6990477.1 or MBM6991202.1 or MBM6991408.1

30. Lysophospholipase L1 (2-acylglycerophosphotidate, n-C16:0) (periplasm), EC 3.1.1.5
   1-hexadecanoyl-sn-glycerol 3-phosphate + H2O ⇌ 2 H+ + Glycerol-3-phosphate + Palmitate  (cytosol)
   Genes: MBM6991103.1 or MBM6990477.1 or MBM6991202.1 or MBM6991408.1

31. isopentadecanoyl-CDPdiacylglycerol:sn-glycerol-3-phosphate 3-phosphatidyltransferase, EC 2.7.8.5
   Glycerol-3-phosphate + CDP-1,2-diisopentadecanoylglycerol ⇌ Diisopentadecanoylphosphatidylglycerophosphate + CMP  (cytosol)
   Genes: MBM6990997.1

32. Lysophospholipase L2 (2-acylglycerophosphotidate, n-C12:0), EC 3.1.1.5
   2-dodecanoyl-sn-glycerol 3-phosphate + H2O ⇌ ddca + 2 H+ + Glycerol-3-phosphate  (cytosol)
   Genes: MBM6991103.1 or MBM6990477.1 or MBM6991202.1 or MBM6991408.1

33. Lysophospholipase L1 (2-acylglycerophosphotidate, n-C12:0) (periplasm), EC 3.1.1.5
   1-dodecanoyl-sn-glycerol 3-phosphate + H2O ⇌ H+ + Glycerol-3-phosphate + ddca  (cytosol)
   Genes: MBM6991103.1 or MBM6990477.1 or MBM6991202.1 or MBM6991408.1

34. Lysophospholipase L2 (2-acylglycerophosphotidate, n-C18:1), EC 3.1.1.5
   2-octadec-11-enoyl-sn-glycerol 3-phosphate + H2O ⇌ octadecenoate + 2 H+ + Glycerol-3-phosphate  (cytosol)
   Genes: MBM6991103.1 or MBM6990477.1 or MBM6991202.1 or MBM6991408.1

35. Lysophospholipase L1 (2-acylglycerophosphotidate, n-C18:1) (periplasm), EC 3.1.1.5
   1-octadec-11-enoyl-sn-glycerol 3-phosphate + H2O ⇌ 2 H+ + Glycerol-3-phosphate + octadecenoate  (cytosol)
   Genes: MBM6991103.1 or MBM6990477.1 or MBM6991202.1 or MBM6991408.1

36. anteisopentadecanoyl-CDPdiacylglycerol:sn-glycerol-3-phosphate 3-phosphatidyltransferase, EC 2.7.8.5
   CDP-1,2-dianteisopentadecanoylglycerol + Glycerol-3-phosphate ⇌ Dianteisopentadecanoylphosphatidylglycerophosphate + CMP  (cytosol)
   Genes: MBM6990997.1

37. Phosphatidylglycerol synthase (n-C16:0), EC 2.7.8.5
   CDP-1,2-dihexadecanoylglycerol + Glycerol-3-phosphate ⇌ Phosphatidylglycerophosphate dihexadecanoyl + CMP  (cytosol)
   Genes: MBM6990997.1

38. Phosphatidylglycerol synthase (n-C18:1), EC 2.7.8.5
   CDP-1,2-dioctadec-11-enoylglycerol + Glycerol-3-phosphate ⇌ Phosphatidylglycerophosphate dioctadec-11-enoyl + CMP  (cytosol)
   Genes: MBM6990997.1

39. Lysophospholipase L2 (2-acylglycerophosphotidate, n-C18:0), EC 3.1.1.5
   2-octadecanoyl-sn-glycerol 3-phosphate + H2O ⇌ ocdca + 2 H+ + Glycerol-3-phosphate  (cytosol)
   Genes: MBM6991103.1 or MBM6990477.1 or MBM6991202.1 or MBM6991408.1

40. Lysophospholipase L1 (2-acylglycerophosphotidate, n-C18:0) (periplasm), EC 3.1.1.5
   1-octadecanoyl-sn-glycerol 3-phosphate + H2O ⇌ H+ + Glycerol-3-phosphate + ocdca  (cytosol)
   Genes: MBM6991103.1 or MBM6990477.1 or MBM6991202.1 or MBM6991408.1

41. isohexadecanoyl-CDPdiacylglycerol:sn-glycerol-3-phosphate 3-phosphatidyltransferase, EC 2.7.8.5
   Glycerol-3-phosphate + CDP-1,2-diisohexadecanoylglycerol ⇌ Diisohexadecanoylphosphatidylglycerophosphate + CMP  (cytosol)
   Genes: MBM6990997.1

42. Lysophospholipase L2 (2-acylglycerophosphotidate, n-C16:1), EC 3.1.1.5
   2-hexadec-9-enoyl-sn-glycerol 3-phosphate + H2O ⇌ 2 H+ + Glycerol-3-phosphate + hexadecenoate  (cytosol)
   Genes: MBM6991103.1 or MBM6990477.1 or MBM6991202.1 or MBM6991408.1

43. glycerol-3-phosphate acyltransferase (C12:0), EC 2.3.1.15
   Dodecanoyl-ACP + Glycerol-3-phosphate → ACP + 1-dodecanoyl-sn-glycerol 3-phosphate  (cytosol)
   Genes: MBM6990261.1

44. acyl-[acyl-carrier-protein] synthetase  (n-C16:1), EC 6.2.1.20
   ATP + ACP + hexadecenoate → Hexadecenoyl-ACP + PPi + AMP + 2 H+  (cytosol)
   Genes: MBM6990261.1

45. laurate-[acyl-carrier-protein] ligase, EC 6.2.1.20
   ATP + ddca + ACP → PPi + AMP + H+ + Dodecanoyl-ACP  (cytosol)
   Genes: MBM6990261.1

46. acyl-[acyl-carrier-protein] synthetase  (n-C14:1), EC 6.2.1.20
   ATP + ACP + tetradecenoate → PPi + AMP + 2 H+ + Tetradecenoyl-ACP  (cytosol)
   Genes: MBM6990261.1

47. glycerol-3-phosphate acyltransferase (C14:1), EC 2.3.1.15
   Tetradecenoyl-ACP + 2 H+ + Glycerol-3-phosphate → ACP + 1-tetradec-7-enoyl-sn-glycerol 3-phosphate  (cytosol)
   Genes: MBM6990261.1

48. Lysophospholipase L1 (2-acylglycerophosphotidate, n-C14:1) (periplasm), EC 3.1.1.5
   1-tetradec-7-enoyl-sn-glycerol 3-phosphate + H2O → tetradecenoate + 2 H+ + Glycerol-3-phosphate  (cytosol)
   Genes: MBM6991103.1 or MBM6990477.1 or MBM6991202.1 or MBM6991408.1

49. Phosphatidylglycerol synthase (n-C18:0), EC 2.7.8.5
   Glycerol-3-phosphate + CDP-1,2-dioctadecanoylglycerol ⇌ Phosphatidylglycerophosphate dioctadecanoyl + CMP  (cytosol)
   Genes: MBM6990997.1

50. phosphatidylglycerol phosphate phosphatase (n-C18:0), EC 3.1.3.27
   H2O + Phosphatidylglycerophosphate dioctadecanoyl → Phosphate + H+ + Phosphatidylglycerol dioctadecanoyl  (cytosol)

51. stearoyl-cardiolipin synthase
   2 Phosphatidylglycerol dioctadecanoyl → Glycerol + Stearoylcardiolipin (B. subtilis)  (cytosol)

52. Lysophospholipase L2 (2-acylglycerophosphotidate, n-C16:0), EC 3.1.1.5
   2-hexadecanoyl-sn-glycerol 3-phosphate + H2O ⇌ 2 H+ + Glycerol-3-phosphate + Palmitate  (cytosol)
   Genes: MBM6991103.1 or MBM6990477.1 or MBM6991202.1 or MBM6991408.1

53. Phosphatidylglycerol synthase (n-C14:1), EC 2.7.8.5
   Glycerol-3-phosphate + CDP-1,2-ditetradec-7-enoylglycerol ⇌ Phosphatidylglycerophosphate ditetradec-7-enoyl + CMP  (cytosol)
   Genes: MBM6990997.1

54. Lysophospholipase L2 (2-acylglycerophosphotidate, n-C14:0), EC 3.1.1.5
   2-tetradecanoyl-sn-glycerol 3-phosphate + H2O ⇌ 2 H+ + Glycerol-3-phosphate + Myristic acid  (cytosol)
   Genes: MBM6991103.1 or MBM6990477.1 or MBM6991202.1 or MBM6991408.1

55. anteisoheptadecanoyl-CDPdiacylglycerol:sn-glycerol-3-phosphate 3-phosphatidyltransferase, EC 2.7.8.5
   Glycerol-3-phosphate + CDP-1,2-dianteisoheptadecanoylglycerol ⇌ Dianteisoheptadecanoylphosphatidylglycerophosphate + CMP  (cytosol)
   Genes: MBM6990997.1

56. Phosphatidylglycerol synthase (n-C14:0), EC 2.7.8.5
   CDP-1,2-ditetradecanoylglycerol + Glycerol-3-phosphate ⇌ Phosphatidylglycerophosphate ditetradecanoyl + CMP  (cytosol)
   Genes: MBM6990997.1

57. isoheptadecanoyl-CDPdiacylglycerol:sn-glycerol-3-phosphate 3-phosphatidyltransferase, EC 2.7.8.5
   CDP-1,2-diisoheptadecanoylglycerol + Glycerol-3-phosphate ⇌ Diisoheptadecanoylphosphatidylglycerophosphate + CMP  (cytosol)
   Genes: MBM6990997.1

58. glycerol-3-phosphate acyltransferase (C16:0), EC 2.3.1.15
   Palmitoyl-ACP + 2 H+ + Glycerol-3-phosphate → ACP + 1-hexadecanoyl-sn-glycerol 3-phosphate  (cytosol)
   Genes: MBM6990261.1

59. Lysophospholipase L1 (2-acylglycerophosphotidate, n-C16:1) (periplasm), EC 3.1.1.5
   1-hexadec-9-enoyl-sn-glycerol 3-phosphate + H2O ⇌ 2 H+ + Glycerol-3-phosphate + hexadecenoate  (cytosol)
   Genes: MBM6991103.1 or MBM6990477.1 or MBM6991202.1 or MBM6991408.1

60. isotetradecanoyl-CDPdiacylglycerol:sn-glycerol-3-phosphate 3-phosphatidyltransferase, EC 2.7.8.5
   Glycerol-3-phosphate + CDP-1,2-diisotetradecanoylglycerol ⇌ Diisotetradecanoylphosphatidylglycerophosphate + CMP  (cytosol)
   Genes: MBM6990997.1

61. Lysophospholipase L1 (2-acylglycerophosphotidate, n-C14:0) (periplasm), EC 3.1.1.5
   H2O + 1-tetradecanoyl-sn-glycerol 3-phosphate ⇌ H+ + Glycerol-3-phosphate + Myristic acid  (cytosol)
   Genes: MBM6991103.1 or MBM6990477.1 or MBM6991202.1 or MBM6991408.1

62. Phosphatidylglycerol synthase (n-C12:0), EC 2.7.8.5
   Glycerol-3-phosphate + CDP-1,2-didodecanoylglycerol ⇌ Phosphatidylglycerophosphate didodecanoyl + CMP  (cytosol)
   Genes: MBM6990997.1

63. Phosphatidylglycerol synthase (n-C16:1), EC 2.7.8.5
   Glycerol-3-phosphate + CDP-1,2-dihexadec-9-enoylglycerol ⇌ Phosphatidylglycerophosphate dihexadec-9-enoyl + CMP  (cytosol)
   Genes: MBM6990997.1

64. Lysophospholipase L2 (2-acylglycerophosphoethanolamine, n-C14:0), EC 3.1.1.5
   2-Acyl-sn-glycero-3-phosphoethanolamine tetradecanoyl + H2O ⇌ Myristic acid + H+ + Glycerophosphoethanolamine  (cytosol)
   Genes: MBM6991103.1 or MBM6990477.1 or MBM6991202.1 or MBM6991408.1

65. Lysophospholipase L2 (2-acylglycerophosphoethanolamine, n-C18:1), EC 3.1.1.5
   2-Acyl-sn-glycero-3-phosphoethanolamine octadec-11-enoyl + H2O ⇌ H+ + Glycerophosphoethanolamine + octadecenoate  (cytosol)
   Genes: MBM6991103.1 or MBM6990477.1 or MBM6991202.1 or MBM6991408.1

66. Lysophospholipase L2 (2-acylglycerophosphoethanolamine, n-C18:0), EC 3.1.1.5
   2-Acyl-sn-glycero-3-phosphoethanolamine (n-C18:0) + H2O ⇌ H+ + Glycerophosphoethanolamine + ocdca  (cytosol)
   Genes: MBM6991103.1 or MBM6990477.1 or MBM6991202.1 or MBM6991408.1

67. Lysophospholipase L1 (2-acylglycerophosphoethanolamine, n-C14:0) (periplasm), EC 3.1.1.5
   1-Acyl-sn-glycero-3-phosphoethanolamine tetradecanoyl + H2O ⇌ H+ + Glycerophosphoethanolamine + Myristic acid  (cytosol)
   Genes: MBM6991103.1 or MBM6990477.1 or MBM6991202.1 or MBM6991408.1

68. Lysophospholipase L1 (2-acylglycerophosphoethanolamine, n-C12:0) (periplasm), EC 3.1.1.5
   1-Acyl-sn-glycero-3-phosphoethanolamine dodecanoyl + H2O ⇌ H+ + Glycerophosphoethanolamine + ddca  (cytosol)
   Genes: MBM6991103.1 or MBM6990477.1 or MBM6991202.1 or MBM6991408.1

69. Lysophospholipase L1 (2-acylglycerophosphoethanolamine, n-C16:0) (periplasm), EC 3.1.1.5
   1-Acyl-sn-glycero-3-phosphoethanolamine hexadecanoyl + H2O ⇌ H+ + Palmitate + Glycerophosphoethanolamine  (cytosol)
   Genes: MBM6991103.1 or MBM6990477.1 or MBM6991202.1 or MBM6991408.1

70. Lysophospholipase L1 (2-acylglycerophosphoglycerol, n-C16:0) (periplasm), EC 3.1.1.5
   1-Acyl-sn-glycero-3-phosphoglycerol hexadecanoyl + H2O ⇌ H+ + Palmitate + Glycerophosphoglycerol  (cytosol)
   Genes: MBM6991103.1 or MBM6990477.1 or MBM6991202.1 or MBM6991408.1

71. Lysophospholipase L2 (2-acylglycerophosphoglycerol, n-C16:0), EC 3.1.1.5
   2-Acyl-sn-glycero-3-phosphoglycerol hexadecanoyl + H2O ⇌ H+ + Palmitate + Glycerophosphoglycerol  (cytosol)
   Genes: MBM6991103.1 or MBM6990477.1 or MBM6991202.1 or MBM6991408.1

72. Lysophospholipase L1 (2-acylglycerophosphoglycerol, n-C16:1) (periplasm), EC 3.1.1.5
   1-Acyl-sn-glycero-3-phosphoglycerol hexadec-9-enoyl + H2O ⇌ Glycerophosphoglycerol + H+ + hexadecenoate  (cytosol)
   Genes: MBM6991103.1 or MBM6990477.1 or MBM6991202.1 or MBM6991408.1

73. Lysophospholipase L2 (2-acylglycerophosphoglycerol, n-C12:0), EC 3.1.1.5
   2-Acyl-sn-glycero-3-phosphoglycerol dodecanoyl + H2O ⇌ H+ + ddca + Glycerophosphoglycerol  (cytosol)
   Genes: MBM6991103.1 or MBM6990477.1 or MBM6991202.1 or MBM6991408.1

74. Lysophospholipase L1 (2-acylglycerophosphoglycerol, n-C12:0) (periplasm), EC 3.1.1.5
   1-Acyl-sn-glycero-3-phosphoglycerol dodecanoyl + H2O ⇌ H+ + ddca + Glycerophosphoglycerol  (cytosol)
   Genes: MBM6991103.1 or MBM6990477.1 or MBM6991202.1 or MBM6991408.1

75. Lysophospholipase L1 (2-acylglycerophosphoglycerol, n-C18:0) (periplasm), EC 3.1.1.5
   1-Acyl-sn-glycero-3-phosphoglycerol octadecanoyl + H2O ⇌ H+ + ocdca + Glycerophosphoglycerol  (cytosol)
   Genes: MBM6991103.1 or MBM6990477.1 or MBM6991202.1 or MBM6991408.1

76. Lysophospholipase L2 (2-acylglycerophosphoglycerol, n-C18:0), EC 3.1.1.5
   2-Acyl-sn-glycero-3-phosphoglycerol octadecanoyl + H2O ⇌ H+ + ocdca + Glycerophosphoglycerol  (cytosol)
   Genes: MBM6991103.1 or MBM6990477.1 or MBM6991202.1 or MBM6991408.1

77. Lysophospholipase L1 (2-acylglycerophosphoglycerol, n-C14:1) (periplasm), EC 3.1.1.5
   1-Acyl-sn-glycero-3-phosphoglycerol tetradec-7-enoyl + H2O ⇌ H+ + Glycerophosphoglycerol + tetradecenoate  (cytosol)
   Genes: MBM6991103.1 or MBM6990477.1 or MBM6991202.1 or MBM6991408.1

78. Lysophospholipase L2 (2-acylglycerophosphoglycerol, n-C14:0), EC 3.1.1.5
   2-Acyl-sn-glycero-3-phosphoglycerol tetradecanoyl + H2O ⇌ H+ + Glycerophosphoglycerol + Myristic acid  (cytosol)
   Genes: MBM6991103.1 or MBM6990477.1 or MBM6991202.1 or MBM6991408.1

79. Lysophospholipase L2 (2-acylglycerophosphoglycerol, n-C18:1), EC 3.1.1.5
   2-Acyl-sn-glycero-3-phosphoglycerol octadec-11-enoyl + H2O ⇌ H+ + Glycerophosphoglycerol + octadecenoate  (cytosol)
   Genes: MBM6991103.1 or MBM6990477.1 or MBM6991202.1 or MBM6991408.1

80. Lysophospholipase L1 (2-acylglycerophosphoglycerol, n-C14:0) (periplasm), EC 3.1.1.5
   1-Acyl-sn-glycero-3-phosphoglycerol tetradecanoyl + H2O ⇌ H+ + Glycerophosphoglycerol + Myristic acid  (cytosol)
   Genes: MBM6991103.1 or MBM6990477.1 or MBM6991202.1 or MBM6991408.1

81. Lysophospholipase L1 (2-acylglycerophosphoglycerol, n-C18:1) (periplasm), EC 3.1.1.5
   1-Acyl-sn-glycero-3-phosphoglycerol octadec-11-enoyl + H2O ⇌ H+ + Glycerophosphoglycerol + octadecenoate  (cytosol)
   Genes: MBM6991103.1 or MBM6990477.1 or MBM6991202.1 or MBM6991408.1

82. Lysophospholipase L2 (2-acylglycerophosphoglycerol, n-C16:1), EC 3.1.1.5
   2-Acyl-sn-glycero-3-phosphoglycerol hexadec-9-enoyl + H2O ⇌ H+ + Glycerophosphoglycerol + hexadecenoate  (cytosol)
   Genes: MBM6991103.1 or MBM6990477.1 or MBM6991202.1 or MBM6991408.1

83. fatty-acid--CoA ligase (hexadecenoate), peroxisomal
   ATP + CoA + hexadecenoate → Hexadecenoyl-CoA + PPi + AMP  (cytosol)
   Genes: MBM6990487.1 or MBM6990337.1 or MBM6989852.1 or MBM6989851.1 or MBM6990968.1

84. Lysophospholipase L2 (2-acylglycerophosphoethanolamine, n-C16:1), EC 3.1.1.5
   2-Acyl-sn-glycero-3-phosphoethanolamine hexadec-9-enoyl + H2O ⇌ H+ + Glycerophosphoethanolamine + hexadecenoate  (cytosol)
   Genes: MBM6991103.1 or MBM6990477.1 or MBM6991202.1 or MBM6991408.1

85. Lysophospholipase L1 (2-acylglycerophosphoethanolamine, n-C14:1) (periplasm), EC 3.1.1.5
   1-Acyl-sn-glycero-3-phosphoethanolamine tetradec-7-enoyl + H2O ⇌ H+ + Glycerophosphoethanolamine + tetradecenoate  (cytosol)
   Genes: MBM6991103.1 or MBM6990477.1 or MBM6991202.1 or MBM6991408.1

86. fatty-acid--CoA ligase (octadecenoate)
   ATP + CoA + octadecenoate → Octadecenoyl-CoA + PPi + AMP  (cytosol)
   Genes: MBM6990487.1 or MBM6990337.1 or MBM6989852.1 or MBM6989851.1 or MBM6990968.1

87. 1-tetradecanoyl-sn-glycerol 3-phosphate O-acyltransferase (n-C14:0), EC 2.3.1.51
   Myristoyl-ACP + 1-tetradecanoyl-sn-glycerol 3-phosphate + H+ → ACP + 1,2-ditetradecanoyl-sn-glycerol 3-phosphate  (cytosol)
   Genes: MBM6991522.1